One subsystem of Generated by homology with MetaCyc database (JunGeng/Microbiota-D3), a genome-scale metabolic model of Bilophila wadsworthia ATCC 49260: 6 reactions and 6 genes.

1. D-alanine-D-alanine ligase;D-alaninemdashD-alanine ligase;D-alanine--D-alanine ligase;D-alanine:D-alanine ligase, EC 6.3.2.4
   ATP + 2 D-alanine -> ADP + D-alanyl-D-alanine + H+ + phosphate  (system)
   Genes: WP_005028269.1

2. D-alanyl-D-alanine-adding enzyme;UDP-N-acetylmuramoyl-tripeptide--D-alanyl-D-alanine ligase, EC 6.3.2.10
   ATP + D-alanyl-D-alanine + UDP-N-acetyl-alpha-D-muramoyl-L-alanyl-gamma-D-glutamyl-meso-2,6-diaminopimelate -> ADP + UDP-N-acetyl-alpha-D-muramoyl-L-alanyl-gamma-D-glutamyl-meso-2,6-diaminopimeloyl-D-alanyl-D-alanine + H+ + phosphate  (system)
   Genes: WP_029435612.1

3. UDP-N-acetylglucosamine 1-carboxyvinyltransferase;UDP-N-acetylglucosamine enolpyruvyl transferase, EC 2.5.1.7
   phosphoenolpyruvate + UDP-N-acetyl-alpha-D-glucosamine -> phosphate + UDP-N-acetyl-alpha-D-glucosamine-enolpyruvate  (system)
   Genes: WP_005028345.1

4. UDP-N-acetylenolpyruvylglucosamine reductase;UDP-N-acetylenolpyruvoylglucosamine reductase, EC 1.3.1.98
   NADPH + H+ + UDP-N-acetyl-alpha-D-glucosamine-enolpyruvate -> NADP+ + UDP-N-acetyl-alpha-D-muramate  (system)
   Genes: WP_029435616.1

5. UDP-N-acetylmuramatemdashL-alanine ligase;UDP-N-acetylmuramate--L-alanine ligase;UDP-N-acetylmuramoyl--L-alanine ligase, EC 6.3.2.8
   ATP + L-alanine + UDP-N-acetyl-alpha-D-muramate -> ADP + UDP-N-acetyl-alpha-D-muramoyl-L-alanine + H+ + phosphate  (system)
   Genes: WP_016360771.1

6. UDP-N-acetylmuramoyl-L-alanyl-D-glutamatemdash2,6-diaminopimelate ligase;UDP-N-acetylmuramoyl-L-alanyl-D-glutamate--2,6-diaminopimelate ligase, EC 6.3.2.13
   ATP + meso-diaminopimelate + UDP-N-acetyl-alpha-D-muramoyl-L-alanyl-D-glutamate -> ADP + H+ + phosphate + UDP-N-acetyl-alpha-D-muramoyl-L-alanyl-gamma-D-glutamyl-meso-2,6-diaminopimelate  (system)
   Genes: WP_016360768.1

Subsystem: UDP-N-acetylmuramoyl-pentapeptide biosynthesis III (meso-diaminopimelate containing)